A KEGG organism pathway
Organism: Desulfofundulus kuznetsovii (Prokaryotes > Bacteria > Clostridia > Desulfofundulus)
The steps and any description are KEGG's general ones. This genome's genes are matched to them by orthology.

Reactions:
- 2-Hydroxymuconate <=> gamma-Oxalocrotonate (R03966, EC 5.3.2.6). Catalysed by 4-oxalocrotonate tautomerase: Desku_0023.
- 2-Hydroxy-2,4-pentadienoate => 4-Hydroxy-2-oxopentanoate. 2-Hydroxy-2,4-pentadienoate + H2O <=> 4-Hydroxy-2-oxopentanoate (R02601, EC 4.2.1.80). Catalysed by 2-keto-4-pentenoate hydratase: Desku_0615.
- 4-Hydroxy-2-oxopentanoate => Pyruvate + Acetaldehyde. Acetaldehyde + Pyruvate <=> 4-Hydroxy-2-oxopentanoate (R00750, EC 4.1.3.39). Catalysed by 4-hydroxy 2-oxovalerate aldolase: Desku_0617.
- Acetaldehyde => Acetyl-CoA. Acetaldehyde + CoA + NAD+ <=> Acetyl-CoA + NADH + H+ (R00228, EC 1.2.1.10). Catalysed by acetaldehyde dehydrogenase / alcohol dehydrogenase: Desku_1273; acetaldehyde dehydrogenase: Desku_0616.
- 2-Hydroxy-5-methyl-cis,cis-muconate <=> 2-Oxo-5-methyl-cis-muconate (R05389, EC 5.3.2.6). Catalysed by 4-oxalocrotonate tautomerase: Desku_0023.
- Phenol => 4-Hydroxybenzoate. 4-Hydroxybenzoate <=> Phenol + CO2 (R01238, EC 4.1.1.61). Catalysed by flavin prenyltransferase: Desku_2629.
- 1-Hydroxymethylnaphthalene => 1-Naphthaldehyde. 1-Hydroxymethylnaphthalene + NAD+ <=> 1-Naphthaldehyde + NADH + H+ (R06917, EC 1.1.1.1). Catalysed by acetaldehyde dehydrogenase / alcohol dehydrogenase: Desku_1273; alcohol dehydrogenase: Desku_2952.
- (2-Naphthyl)methanol => 2-Naphthaldehyde. (2-Naphthyl)methanol + NAD+ <=> 2-Naphthaldehyde + NADH + H+ (R06927, EC 1.1.1.1). Catalysed by acetaldehyde dehydrogenase / alcohol dehydrogenase: Desku_1273; alcohol dehydrogenase: Desku_2952.

The pathway described above: Degradation of aromatic compounds - Desulfofundulus kuznetsovii
KEGG pathway dku01220
Class: Pathway map
